One subsystem of AGORA2 Lachnospiraceae bacterium 1 1 57FAA, a genome-scale metabolic model of Lachnospiraceae bacterium 1 1 57FAA, version 2.01: 3 reactions and 2 genes.
Reactions are grouped by the subsystem they have in other AGORA2 strains.

reaction | equation | compartment | EC | gene rule | PMID
Guanine Phosphoribosyltransferase | Guanine + 5-Phospho-alpha-D-ribose 1-diphosphate => GMP + Diphosphate | cytoplasm | 2.4.2.22, 2.4.2.7, 2.4.2.8 | HMPREF0990_RS03100 | -
Hypoxanthine Phosphoribosyltransferase (Hypoxanthine) | Hypoxanthine + 5-Phospho-alpha-D-ribose 1-diphosphate => IMP + Diphosphate | cytoplasm | 2.4.2.8 | HMPREF0990_RS03100 | -
uracil phosphoribosyltransferase | 5-Phospho-alpha-D-ribose 1-diphosphate + uracil => Diphosphate + UMP | cytoplasm | 2.4.2.9 | HMPREF0990_RS07050 and unknown gene | -

Subsystem: Nucleotide salvage pathway